# Benzoate degradation - Elizabethkingia anophelis FMS-007
KEGG pathway emn00362
Organism: Elizabethkingia anophelis FMS-007 (Prokaryotes > Bacteria > Bacteroidota > Elizabethkingia)
Genes are placed on KEGG's reference pathway by orthology. The organism may not use every step.
Class: Metabolism > Xenobiotics biodegradation and metabolism

Reactions:
- Cyclohexane-1-carboxylate => trans-4-Hydroxycyclohexanecarboxylate. Cyclohexane-1-carboxylate + 2 Reduced ferredoxin + Oxygen + 2 H+ <=> trans-4-Hydroxycyclohexanecarboxylate + 2 Oxidized ferredoxin + H2O (R13327, EC 1.14.15.40). Catalysed by ferredoxin, 2Fe-2S: M876_03620.
- 3-Oxoadipyl-CoA => Succinyl-CoA + Acetyl-CoA. Succinyl-CoA + Acetyl-CoA <=> CoA + 3-Oxoadipyl-CoA (R00829, EC 2.3.1.16, 2.3.1.174). Catalysed by acetyl-CoA acyltransferase: M876_08235; 3-oxoadipyl-CoA thiolase: M876_14420.
- 3,4-Dihydroxybenzoate => 3-Carboxy-cis,cis-muconate. 3,4-Dihydroxybenzoate + Oxygen <=> 3-Carboxy-cis,cis-muconate (R01631, EC 1.13.11.3). Catalysed by protocatechuate 3,4-dioxygenase, beta subunit: M876_08715.
- 3-Hydroxypimeloyl-CoA => 3-Oxopimeloyl-CoA. 3-Hydroxypimeloyl-CoA + NAD+ <=> 3-Oxopimeloyl-CoA + NADH + H+ (R05305, EC 1.1.1.35). Catalysed by 3-hydroxyacyl-CoA dehydrogenase: M876_08245.
- 3-Oxopimeloyl-CoA => Glutaryl-CoA. 3-Oxopimeloyl-CoA + CoA <=> Glutaryl-CoA + Acetyl-CoA (R05586, EC 2.3.1.16). Catalysed by acetyl-CoA acyltransferase: M876_08235.
- Glutaryl-CoA => Crotonoyl-CoA. Glutaryl-CoA + Electron-transferring flavoprotein <=> Crotonoyl-CoA + Reduced electron-transferring flavoprotein + CO2 (R02488, EC 1.3.8.6). Catalysed by glutaryl-CoA dehydrogenase: M876_02865, M876_08540.
- (S)-3-Hydroxybutanoyl-CoA => Acetoacetyl-CoA. (S)-3-Hydroxybutanoyl-CoA + NADP+ <=> Acetoacetyl-CoA + NADPH + H+ (R01976, EC 1.1.1.157). Catalysed by 3-hydroxybutyryl-CoA dehydrogenase: M876_05150, M876_14430.
- Acetoacetyl-CoA => Acetyl-CoA. 2 Acetyl-CoA <=> CoA + Acetoacetyl-CoA (R00238, EC 2.3.1.16, 2.3.1.9). Catalysed by acetyl-CoA C-acetyltransferase: M876_02800, M876_02815, M876_08365; acetyl-CoA acyltransferase: M876_08235.
